Cardiolipin Biosynthesis CL(i-12:0/14:0/i-15:0/19:0) (SMP0675994)

Organism: Rattus norvegicus
Category: Metabolite Pathway / Metabolic
Propagated by homology from SMP0231151

Summary:
Cardiolipin (CL) is an important component of the inner mitochondrial membrane where it constitutes about 20% of the total lipid composition. It is essential for the optimal function of numerous enzymes that are involved in mitochondrial energy metabolism (Wikipedia). Cardiolipin biosynthesis occurs mainly in the mitochondria, but there also exists an alternative synthesis route for CDP-diacylglycerol that takes place in the endoplasmic reticulum. This second route may supplement this pathway. All membrane-localized enzymes are coloured dark green in the image. First, dihydroxyacetone phosphate (or glycerone phosphate) from glycolysis is used by the cytosolic enzyme glycerol-3-phosphate dehydrogenase [NAD(+)] to synthesize sn-glycerol 3-phosphate. Second, the mitochondrial outer membrane enzyme glycerol-3-phosphate acyltransferase esterifies an acyl-group to the sn-1 position of sn-glycerol 3-phosphate to form 1-acyl-sn-glycerol 3-phosphate (lysophosphatidic acid or LPA). Third, the enzyme 1-acyl-sn-glycerol-3-phosphate acyltransferase converts LPA into phosphatidic acid (PA or 1,2-diacyl-sn-glycerol 3-phosphate) by esterifying an acyl-group to the sn-2 position of the glycerol backbone. PA is then transferred to the inner mitochondrial membrane to continue cardiolipin synthesis. Fourth, magnesium-dependent phosphatidate cytidylyltransferase catalyzes the conversion of PA into CDP-diacylglycerol. Fifth, CDP-diacylglycerol--glycerol-3-phosphate 3-phosphatidyltransferase synthesizes phosphatidylglycerophosphate (PGP). Sixth, phosphatidylglycerophosphatase and protein-tyrosine phosphatase dephosphorylates PGP to form phosphatidylglycerol (PG). Last, cardiolipin synthase catalyzes the synthesis of cardiolipin by transferring a phosphatidyl group from a second CDP-diacylglycerol to PG. It requires a divalent metal cation cofactor.

References:
PMID 15057822, PMID 22673903, PMID 15489334, PMID 15632090